Vitamin B6 metabolism in Blautia nov ERR1022339
Subsystem of AGORA2 Blautia nov ERR1022339, a genome-scale metabolic model of Blautia nov ERR1022339, version 2.01. It holds 7 reactions and 4 genes.

reaction | equation | compartment | EC | gene rule | PMID
Erythrose 4-phosphate dehydrogenase | D-Erythrose 4-phosphate + H2O + NAD+ <-> 4-Phospho-D-erythronate + 2 H+ + NADH | cytosol | 1.2.1.72 | ERR1022339.contigs.RAST.CDS.1242 | -
Pyridoxine biosynthesis glutamine amidotransferase | Glyceraldehyde 3-phosphate + L-glutamine + D-ribulose 5-phosphate(2-) -> L-glutamate + 3 H2O + H+ + phosphate + Pyridoxal 5-phosphate | cytosol | 2.4.2.- | - | -
O-Phospho-4-hydroxy-L-threonine:2-oxoglutarate aminotransferase | L-glutamate + 2-Oxo-3-hydroxy-4-phosphobutanoate <-> 2-Oxoglutarate + O-Phospho-4-hydroxy-L-threonine | cytosol | 2.6.1.52 | ERR1022339.contigs.RAST.CDS.2133 | -
4-Hydroxy-L-threonine synthase | H2O + O-Phospho-4-hydroxy-L-threonine -> 4-Hydroxy-L-threonine + phosphate | cytosol | 4.2.3.1 | ERR1022339.contigs.RAST.CDS.3422 | -
Pyridoxamine Kinase | ATP + Pyridoxamine -> ADP + H+ + Pyridoxamine 5-phosphate | cytosol | 2.7.1.35 | ERR1022339.contigs.RAST.CDS.2191 | -
Pyridoxal Kinase | ATP + Pyridoxal -> ADP + H+ + Pyridoxal 5-phosphate | cytosol | 2.7.1.35 | ERR1022339.contigs.RAST.CDS.2191 | -
Pyridoxine Kinase | ATP + Pyridoxine -> ADP + H+ + Pyridoxine 5-phosphate | cytosol | 2.7.1.35 | ERR1022339.contigs.RAST.CDS.2191 | -